One subsystem of SRR9220134.asm1 (Gibbons-Lab/2021_microbiome_course_data), a genome-scale metabolic model of an organism or community that the file does not name: 282 reactions and 12 genes (part 2 of 2).
The model file names no subsystems; reactions are grouped by the subsystem or pathway that their identifiers have in BiGG, VMH, KEGG or MetaCyc, so a group may be only a fragment of its pathway.

reaction | equation | compartment | EC | gene rule | PMID
Glycine betaine transport via diffusion (extracellular to periplasm) | Glycine betaine [extracellular space] <-> Glycine betaine [periplasm] | several | - | k141_110_25 or k141_131_67 or k141_15_21 or k141_227_20 or k141_235_1 | -
Glycerol-2-phosphate transport via diffusion (extracellular to periplasm) | Glycerol 2-phosphate [extracellular space] <-> Glycerol 2-phosphate [periplasm] | several | - | k141_110_25 or k141_131_67 or k141_15_21 or k141_227_20 or k141_235_1 | -
Glycerol-3-phosphate transport via diffusion (extracellular to periplasm) | Glycerol 3-phosphate [extracellular space] <-> Glycerol 3-phosphate [periplasm] | several | - | k141_110_25 or k141_131_67 or k141_15_21 or k141_227_20 or k141_235_1 | -
D-glycerate transport via diffusion (extracellular to periplasm) | (R)-Glycerate [extracellular space] <-> (R)-Glycerate [periplasm] | several | - | k141_110_25 or k141_131_67 or k141_15_21 or k141_227_20 or k141_235_1 | -
Glycolate transport via diffusion (extracellular to periplasm) | Glycolate [extracellular space] <-> Glycolate [periplasm] | several | - | k141_110_25 or k141_131_67 or k141_15_21 or k141_227_20 or k141_235_1 | -
Glycerol transport via diffusion (extracellular to periplasm) | Glycerol [extracellular space] <-> Glycerol [periplasm] | several | - | k141_110_25 or k141_131_67 or k141_15_21 or k141_227_20 or k141_235_1 | -
Glycine transport via diffusion (extracellular to periplasm) | Glycine [extracellular space] <-> Glycine [periplasm] | several | - | k141_110_25 or k141_131_67 or k141_15_21 or k141_227_20 or k141_235_1 | -
GMP transport via diffusion (extracellular to periplasm) | GMP [extracellular space] <-> GMP [periplasm] | several | - | k141_110_25 or k141_131_67 or k141_15_21 or k141_227_20 or k141_235_1 | -
Guanosine transport via diffusion (extracellular to periplasm) | Guanosine [extracellular space] <-> Guanosine [periplasm] | several | - | k141_110_25 or k141_131_67 or k141_15_21 or k141_227_20 or k141_235_1 | -
Glutathione transport via diffusion (extracellular to periplasm) | Reduced glutathione [extracellular space] <-> Reduced glutathione [periplasm] | several | - | k141_110_25 or k141_131_67 or k141_15_21 or k141_227_20 or k141_235_1 | -
GTP transport via diffusion (extracellular to periplasm) | GTP [extracellular space] <-> GTP [periplasm] | several | - | k141_110_25 or k141_131_67 or k141_15_21 or k141_227_20 or k141_235_1 | -
Hydrogen peroxide transport via diffusion (external) | Hydrogen peroxide [extracellular space] <-> Hydrogen peroxide [periplasm] | several | - | k141_110_25 or k141_131_67 or k141_15_21 or k141_227_20 or k141_235_1 (can also be spontaneous) | -
H2O transport via diffusion (extracellular to periplasm) | H2O [extracellular space] <-> H2O [periplasm] | several | - | k141_110_25 or k141_131_67 or k141_15_21 or k141_215_169 or k141_227_20 or k141_235_1 or k141_251_65 (can also be spontaneous) | -
H2s transport via diffusion (extracellular to periplasm) | Hydrogen sulfide [extracellular space] <-> Hydrogen sulfide [periplasm] | several | - | k141_110_25 or k141_131_67 or k141_15_21 or k141_227_20 or k141_235_1 | -
Hydrogen transport via diffusion (extracellular to periplasm) | Hydrogen [extracellular space] <-> Hydrogen [periplasm] | several | - | k141_110_25 or k141_131_67 or k141_15_21 or k141_227_20 or k141_235_1 or (k141_110_96 and k141_215_154) | -
3-hydroxycinnamic acid transport via diffusion (extracellular to periplasm) | 3-hydroxycinnamic acid [extracellular space] <-> 3-hydroxycinnamic acid [periplasm] | several | - | k141_110_25 or k141_131_67 or k141_15_21 or k141_227_20 or k141_235_1 | -
Mercury (Hg+2) transport via diffusion (extracellular to periplasm) | Mercury charged 2 [extracellular space] <-> Mercury charged 2 [periplasm] | several | - | k141_110_25 or k141_131_67 or k141_15_21 or k141_227_20 or k141_235_1 | -
L-histidine transport via diffusion (extracellular to periplasm) | L-Histidine [extracellular space] <-> L-Histidine [periplasm] | several | - | k141_110_25 or k141_131_67 or k141_15_21 or k141_227_20 or k141_235_1 | -
L-homoserine transport via diffusion (extracellular to periplasm) | L-Homoserine [extracellular space] <-> L-Homoserine [periplasm] | several | - | k141_110_25 or k141_131_67 or k141_15_21 or k141_227_20 or k141_235_1 | -
3-(3-hydroxyphenyl)propionate transport via diffusion (extracellular to periplasm) | 3-(3-hydroxy-phenyl)propionate [extracellular space] <-> 3-(3-hydroxy-phenyl)propionate [periplasm] | several | - | k141_110_25 or k141_131_67 or k141_15_21 or k141_227_20 or k141_235_1 | -
Hexanoate transport via diffusion (extracellular to periplasm) | Hexanoate (n-C6:0) [extracellular space] <-> Hexanoate (n-C6:0) [periplasm] | several | - | k141_110_25 or k141_131_67 or k141_15_21 or k141_227_20 or k141_235_1 | -
Hypoxanthine transport via diffusion (extracellular to periplasm) | Hypoxanthine [extracellular space] <-> Hypoxanthine [periplasm] | several | - | k141_110_25 or k141_131_67 or k141_15_21 or k141_227_20 or k141_235_1 | -
Proton transport via diffusion (extracellular to periplasm) | H+ [extracellular space] <-> H+ [periplasm] | several | - | k141_110_25 or k141_131_67 or k141_15_21 or k141_227_20 or k141_235_1 | -
Citrate transport via diffusion extracellular to periplasm | Isocitrate [extracellular space] <-> Isocitrate [periplasm] | several | - | k141_110_25 or k141_15_21 or k141_227_20 or k141_235_1 | -
L-idonate transport via diffusion (extracellular to periplasm) | L-Idonate [extracellular space] <-> L-Idonate [periplasm] | several | - | k141_110_25 or k141_131_67 or k141_15_21 or k141_227_20 or k141_235_1 | -
L-isoleucine transport via diffusion (extracellular to periplasm) | L-Isoleucine [extracellular space] <-> L-Isoleucine [periplasm] | several | - | k141_110_25 or k141_131_67 or k141_15_21 or k141_227_20 or k141_235_1 | -
IMP transport via diffusion (extracellular to periplasm) | IMP [extracellular space] <-> IMP [periplasm] | several | - | k141_110_25 or k141_131_67 or k141_15_21 or k141_227_20 or k141_235_1 | -
Indole transport via diffusion (extracellular to periplasm) | Indole [extracellular space] <-> Indole [periplasm] | several | - | k141_110_25 or k141_131_67 or k141_15_21 or k141_227_20 or k141_235_1 | -
Inositol transport via diffusion (extracellular to periplasm) | Myo-Inositol [extracellular space] <-> Myo-Inositol [periplasm] | several | - | k141_110_25 or k141_131_67 or k141_15_21 or k141_227_20 or k141_235_1 | -
Isethionate transport via diffusion (extracellular to periplasm) | Isethionic acid [extracellular space] <-> Isethionic acid [periplasm] | several | - | k141_110_25 or k141_131_67 or k141_15_21 or k141_227_20 or k141_235_1 | -
Potassium transport via diffusion (extracellular to periplasm) | Potassium [extracellular space] <-> Potassium [periplasm] | several | - | k141_110_25 or k141_131_67 or k141_15_21 or k141_227_20 or k141_235_1 | -
L-alanyl-D-glutamate transport via diffusion (extracellular to periplasm) | L-alanine-D-glutamate [extracellular space] <-> L-alanine-D-glutamate [periplasm] | several | - | k141_110_25 or k141_15_21 or k141_227_20 or k141_235_1 | -
L-alanyl-L-glutamate transport via diffusion (extracellular to periplasm) | L-alanine-L-glutamate [extracellular space] <-> L-alanine-L-glutamate [periplasm] | several | - | k141_110_25 or k141_15_21 or k141_227_20 or k141_235_1 | -
Lactose transport via diffusion (extracellular to periplasm) | Lactose [extracellular space] <-> Lactose [periplasm] | several | - | k141_110_25 or k141_131_67 or k141_15_21 or k141_227_20 or k141_235_1 | -
L-leucine transport via diffusion (extracellular to periplasm) | L-Leucine [extracellular space] <-> L-Leucine [periplasm] | several | - | k141_110_25 or k141_131_67 or k141_15_21 or k141_227_20 or k141_235_1 | -
Lipoate transport via diffusion (extracellular to periplasm) | Lipoate [extracellular space] <-> Lipoate [periplasm] | several | - | k141_110_25 or k141_15_21 or k141_227_20 or k141_235_1 | -
L-lysine transport via diffusion (extracellular to periplasm) | L-Lysine [extracellular space] <-> L-Lysine [periplasm] | several | - | k141_110_25 or k141_131_67 or k141_15_21 or k141_227_20 or k141_235_1 | -
L-Lyxose transport via diffusion (extracellular to periplasm) | L-Lyxose [extracellular space] <-> L-Lyxose [periplasm] | several | - | k141_110_25 or k141_131_67 or k141_15_21 or k141_227_20 or k141_235_1 | -
L-lactate transport via diffusion (extracellular to periplasm) | L-Lactate [extracellular space] <-> L-Lactate [periplasm] | several | - | k141_110_25 or k141_131_67 or k141_15_21 or k141_227_20 or k141_235_1 | -
D-Malate transport via diffusion (extracellular to periplasm) | D-Malate [extracellular space] <-> D-Malate [periplasm] | several | - | k141_110_25 or k141_131_67 or k141_15_21 or k141_227_20 or k141_235_1 | -
Malate transport via diffusion (extracellular to periplasm) | L-Malate [extracellular space] <-> L-Malate [periplasm] | several | - | k141_110_25 or k141_131_67 or k141_15_21 or k141_227_20 or k141_235_1 | -
Mannose 6-phosphate transport via diffusion (extracellular to periplasm) | D-Mannose 6-phosphate [extracellular space] <-> D-Mannose 6-phosphate [periplasm] | several | - | k141_110_25 or k141_131_67 or k141_15_21 or k141_227_20 or k141_235_1 | -
2-O-alpha-mannosyl-D-glycerate transport via diffusion (extracellular to periplasm) | 2(alpha-D-Mannosyl)-D-glycerate [extracellular space] <-> 2(alpha-D-Mannosyl)-D-glycerate [periplasm] | several | - | k141_110_25 or k141_131_67 or k141_15_21 or k141_227_20 or k141_235_1 | -
D-mannose transport via diffusion (extracellular to periplasm) | D-Mannose [extracellular space] <-> D-Mannose [periplasm] | several | - | k141_110_25 or k141_131_67 or k141_15_21 or k141_227_20 or k141_235_1 | -
Melibiose transport via diffusion (extracellular to periplasm) | Melibiose [extracellular space] <-> Melibiose [periplasm] | several | - | k141_110_25 or k141_131_67 or k141_15_21 or k141_227_20 or k141_235_1 | -
Methanol transport via diffusion (extracellular to periplasm) | Methanol [extracellular space] <-> Methanol [periplasm] | several | - | k141_110_25 or k141_15_21 or k141_227_20 or k141_235_1 (can also be spontaneous) | -
D-methionine transport via diffusion (extracellular to periplasm) | D-Methionine [extracellular space] <-> D-Methionine [periplasm] | several | - | k141_110_25 or k141_131_67 or k141_15_21 or k141_227_20 or k141_235_1 | -
L-methionine S-oxide diffusion (extracellular) | L-Methionine Sulfoxide [extracellular space] <-> L-Methionine Sulfoxide [periplasm] | several | - | k141_110_25 or k141_131_67 or k141_15_21 or k141_227_20 or k141_235_1 | -
L-methionine R-oxide diffusion (extracellular) | L-methionine-R-sulfoxide [extracellular space] <-> L-methionine-R-sulfoxide [periplasm] | several | - | k141_110_25 or k141_131_67 or k141_15_21 or k141_227_20 or k141_235_1 | -
L-methionine transport via diffusion (extracellular to periplasm) | L-Methionine [extracellular space] <-> L-Methionine [periplasm] | several | - | k141_110_25 or k141_131_67 or k141_15_21 or k141_227_20 or k141_235_1 | -
Magnesium (Mg+2) transport via diffusion (extracellular to periplasm) | Magnesium [extracellular space] <-> Magnesium [periplasm] | several | - | k141_110_25 or k141_131_67 or k141_15_21 or k141_227_20 or k141_235_1 | -
S-methyl-L-methionine transport via diffusion (extracellular to periplasm) | S-Methyl-L-methionine [extracellular space] <-> S-Methyl-L-methionine [periplasm] | several | - | k141_110_25 or k141_131_67 or k141_15_21 or k141_227_20 or k141_235_1 | -
Mannitol transport via diffusion (extracellular to periplasm) | D-Mannitol [extracellular space] <-> D-Mannitol [periplasm] | several | - | k141_110_25 or k141_131_67 or k141_15_21 or k141_227_20 or k141_235_1 | -
Manganese (Mn+2) transport via diffusion (extracellular to periplasm) | Manganese [extracellular space] <-> Manganese [periplasm] | several | - | k141_110_25 or k141_131_67 or k141_15_21 or k141_227_20 or k141_235_1 | -
Molybdate transport via diffusion (extracellular to periplasm) | Molybdate [extracellular space] <-> Molybdate [periplasm] | several | - | k141_110_25 or k141_131_67 or k141_15_21 or k141_227_20 or k141_235_1 | -
Methanesulfonate transport via diffusion (extracellular to periplasm) | Methanesulfonate [extracellular space] <-> Methanesulfonate [periplasm] | several | - | k141_110_25 or k141_131_67 or k141_15_21 or k141_227_20 or k141_235_1 | -
Nitrious oxide transport via diffusion (extracellular to periplasm) | Nitrous oxide [extracellular space] <-> Nitrous oxide [periplasm] | several | - | k141_110_25 or k141_131_67 or k141_15_21 or k141_227_20 or k141_235_1 | -
Nicotinic acid transport via diffusion (extracellular to periplasm) | Nicotinate [extracellular space] <-> Nicotinate [periplasm] | several | - | k141_110_25 or k141_131_67 or k141_15_21 or k141_227_20 or k141_235_1 | -
Sodium transport via diffusion (extracellular to periplasm) | Sodium [extracellular space] <-> Sodium [periplasm] | several | - | k141_110_25 or k141_131_67 or k141_15_21 or k141_227_20 or k141_235_1 | -
Ammonia transport via diffusion (extracellular to periplasm) | Ammonium [extracellular space] <-> Ammonium [periplasm] | several | - | k141_110_25 or k141_131_67 or k141_15_21 or k141_227_20 or k141_235_1 (can also be spontaneous) | -
Nickel transport via diffusion (extracellular to periplasm) | Nickel [extracellular space] <-> Nickel [periplasm] | several | - | k141_110_25 or k141_131_67 or k141_15_21 or k141_227_20 or k141_235_1 | -
NMN transport via diffusion (extracellular to periplasm) | NMN [extracellular space] <-> NMN [periplasm] | several | - | k141_110_25 or k141_131_67 or k141_15_21 or k141_227_20 or k141_235_1 | -
Nitrite transport via diffusion (extracellular to periplasm) | Nitrite [extracellular space] <-> Nitrite [periplasm] | several | - | k141_110_25 or k141_131_67 or k141_15_21 or k141_227_20 or k141_235_1 | -
Nitrate transport via diffusion (extracellular to periplasm) | Nitrate [extracellular space] <-> Nitrate [periplasm] | several | - | k141_110_25 or k141_131_67 or k141_15_21 or k141_227_20 or k141_235_1 | -
Nitric oxide transport via diffusion (extracellular to periplasm) | Nitric oxide [extracellular space] <-> Nitric oxide [periplasm] | several | - | k141_110_25 or k141_131_67 or k141_15_21 or k141_227_20 or k141_235_1 | -
Superoxide anion transport via diffusion (extracellular to periplasm) | Superoxide anion [extracellular space] <-> Superoxide anion [periplasm] | several | - | k141_110_25 or k141_131_67 or k141_15_21 or k141_227_20 or k141_235_1 | -
Oxygen transport via diffusion (extracellular to periplasm) | O2 [extracellular space] <-> O2 [periplasm] | several | - | k141_110_25 or k141_131_67 or k141_15_21 or k141_227_20 or k141_235_1 (can also be spontaneous) | -
Oxaloacetate transport via diffusion extracellular to periplasm | Oxaloacetate [extracellular space] <-> Oxaloacetate [periplasm] | several | 5.3.2.2 | k141_110_25 or k141_15_21 or k141_227_20 or k141_235_1 | -
Octanoate transport via diffusion (extracellular to periplasm) | Octanoate (n-C8:0) [extracellular space] <-> Octanoate (n-C8:0) [periplasm] | several | - | k141_110_25 or k141_131_67 or k141_15_21 or k141_227_20 or k141_235_1 | -
Ornithine transport via diffusion (extracellular to periplasm) | Ornithine [extracellular space] <-> Ornithine [periplasm] | several | - | k141_110_25 or k141_131_67 or k141_15_21 or k141_227_20 or k141_235_1 | -
Orotate transport via diffusion (extracellular to periplasm) | Orotate [extracellular space] <-> Orotate [periplasm] | several | - | k141_110_25 or k141_131_67 or k141_15_21 or k141_227_20 or k141_235_1 | -
Phenethylacetaldehyde transport via diffusion (extracellular to periplasm) | Phenylacetaldehyde [extracellular space] <-> Phenylacetaldehyde [periplasm] | several | - | k141_110_25 or k141_131_67 or k141_15_21 or k141_227_20 or k141_235_1 | -
Phenethylamine transport via diffusion (extracellular to periplasm) | Phenethylamine [extracellular space] <-> Phenethylamine [periplasm] | several | - | k141_110_25 or k141_131_67 or k141_15_21 or k141_227_20 or k141_235_1 | -
Phosphoenolpyruvate transport via diffusion extracellular to periplasm | Phosphoenolpyruvate [extracellular space] <-> Phosphoenolpyruvate [periplasm] | several | - | k141_110_25 or k141_15_21 or k141_227_20 or k141_235_1 | -
L-phenylalanine transport via diffusion (extracellular to periplasm) | L-Phenylalanine [extracellular space] <-> L-Phenylalanine [periplasm] | several | - | k141_110_25 or k141_131_67 or k141_15_21 or k141_227_20 or k141_235_1 | -
Phosphate transport via diffusion (extracellular to periplasm) | Phosphate [extracellular space] <-> Phosphate [periplasm] | several | - | k141_110_25 or k141_131_67 or k141_15_21 or k141_227_20 or k141_235_1 | -
Pantothenate transport via diffusion (extracellular to periplasm) | (R)-Pantothenate [extracellular space] <-> (R)-Pantothenate [periplasm] | several | - | k141_110_25 or k141_131_67 or k141_15_21 or k141_227_20 or k141_235_1 | -
Propanal transport via diffusion (extracellular to periplasm) | Propanal [extracellular space] <-> Propanal [periplasm] | several | - | k141_110_25 or k141_131_67 or k141_15_21 or k141_227_20 or k141_235_1 | -
Propionate transport via diffusion | Propionate (n-C3:0) [extracellular space] <-> Propionate (n-C3:0) [periplasm] | several | - | k141_110_25 or k141_131_67 or k141_15_21 or k141_227_20 or k141_235_1 | -
3-phenylpropionate transport via diffusion (extracellular to periplasm) | Phenylpropanoate [extracellular space] <-> Phenylpropanoate [periplasm] | several | - | k141_110_25 or k141_131_67 or k141_15_21 or k141_227_20 or k141_235_1 | -
Phosphonate transport via diffusion (extracellular to periplasm) | Phosphonate [extracellular space] <-> Phosphonate [periplasm] | several | - | k141_110_25 or k141_131_67 or k141_15_21 or k141_227_20 or k141_235_1 | -
L-Prolinylglycine transport via diffusion (extracellular to periplasm) | L-Prolinylglycine [extracellular space] <-> L-Prolinylglycine [periplasm] | several | - | k141_110_25 or k141_131_67 or k141_15_21 or k141_227_20 or k141_235_1 | -
L-proline transport via diffusion (extracellular to periplasm) | L-Proline [extracellular space] <-> L-Proline [periplasm] | several | - | k141_110_25 or k141_131_67 or k141_15_21 or k141_227_20 or k141_235_1 | -
Phospho-L-serine transport via diffusion (extracellular to periplasm) | O-Phospho-L-serine [extracellular space] <-> O-Phospho-L-serine [periplasm] | several | - | k141_110_25 or k141_131_67 or k141_15_21 or k141_227_20 or k141_235_1 | -
Pseudouridine transport via diffusion (extracellular to periplasm) | Pseudouridine [extracellular space] <-> Pseudouridine [periplasm] | several | - | k141_110_25 or k141_15_21 or k141_227_20 or k141_235_1 | -
Putrescine transport via diffusion (extracellular to periplasm) | Putrescine [extracellular space] <-> Putrescine [periplasm] | several | - | k141_110_25 or k141_131_67 or k141_15_21 or k141_227_20 or k141_235_1 | -
Pyridoxamine transport via diffusion (extracellular) | Pyridoxamine [extracellular space] <-> Pyridoxamine [periplasm] | several | - | k141_110_25 or k141_15_21 or k141_227_20 or k141_235_1 | -
Pyridoxine transport via diffusion (extracellular) | Pyridoxine [extracellular space] <-> Pyridoxine [periplasm] | several | - | k141_110_25 or k141_15_21 or k141_227_20 or k141_235_1 | -
Pyridoxal transport via diffusion (extracellular) | Pyridoxal [extracellular space] <-> Pyridoxal [periplasm] | several | - | k141_110_25 or k141_15_21 or k141_227_20 or k141_235_1 | -
Pyruvate transport via diffusion (extracellular to periplasm) | Pyruvate [extracellular space] <-> Pyruvate [periplasm] | several | - | k141_110_25 or k141_131_67 or k141_15_21 or k141_227_20 or k141_235_1 | -
Quinate transport via diffusion (extracellular to periplasm) | Quinate [extracellular space] <-> Quinate [periplasm] | several | - | k141_110_25 or k141_15_21 or k141_227_20 or k141_235_1 | -
Ribose 5-phosphate transport via diffusion (extracellular to periplasm) | Alpha-D-Ribose 5-phosphate [extracellular space] <-> Alpha-D-Ribose 5-phosphate [periplasm] | several | - | k141_110_25 or k141_131_67 or k141_15_21 or k141_227_20 or k141_235_1 | -
Raffinose transport transport via diffusion extracellular to periplasm | Raffinose [extracellular space] <-> Raffinose [periplasm] | several | - | k141_110_25 or k141_15_21 or k141_227_20 or k141_235_1 | -
Ribose transport via diffusion (extracellular to periplasm) | D-Ribose [extracellular space] <-> D-Ribose [periplasm] | several | - | k141_110_25 or k141_131_67 or k141_15_21 or k141_227_20 or k141_235_1 | -
L-rhamnose transport via diffusion (extracellular to periplasm) | L-Rhamnose [extracellular space] <-> L-Rhamnose [periplasm] | several | - | k141_110_25 or k141_131_67 or k141_15_21 or k141_227_20 or k141_235_1 | -
D-sorbitol transport via diffusion (extracellular to periplasm) | D-Sorbitol [extracellular space] <-> D-Sorbitol [periplasm] | several | - | k141_110_25 or k141_131_67 or k141_15_21 or k141_227_20 or k141_235_1 | -
Selenate transport via diffusion (extracellular to periplasm) | Selenate [extracellular space] <-> Selenate [periplasm] | several | - | k141_110_25 or k141_15_21 or k141_227_20 or k141_235_1 | -
L-serine transport via diffusion (extracellular to periplasm) | L-Serine [extracellular space] <-> L-Serine [periplasm] | several | - | k141_110_25 or k141_131_67 or k141_15_21 or k141_227_20 or k141_235_1 | -
Shikimate transport via diffusion (extracellular to periplasm) | Shikimate [extracellular space] <-> Shikimate [periplasm] | several | - | k141_110_25 or k141_131_67 or k141_15_21 or k141_227_20 or k141_235_1 | -
Selenite transport via diffusion (extracellular to periplasm) | Selenite [extracellular space] <-> Selenite [periplasm] | several | - | k141_110_25 or k141_15_21 or k141_227_20 or k141_235_1 | -
Sulfite transport via diffusion (extracellular to periplasm) | Sulfite [extracellular space] <-> Sulfite [periplasm] | several | - | k141_110_25 or k141_131_67 or k141_15_21 or k141_227_20 or k141_235_1 | -
Sulfate transport via diffusion (extracellular to periplasm) | Sulfate [extracellular space] <-> Sulfate [periplasm] | several | - | k141_110_25 or k141_131_67 or k141_15_21 or k141_227_20 or k141_235_1 | -
Spermidine transport via diffusion (extracellular to periplasm) | Spermidine [extracellular space] <-> Spermidine [periplasm] | several | - | k141_110_25 or k141_131_67 or k141_15_21 or k141_227_20 or k141_235_1 | -
Succinate transport via diffusion (extracellular to periplasm) | Succinate [extracellular space] <-> Succinate [periplasm] | several | - | k141_110_25 or k141_131_67 or k141_15_21 or k141_227_20 or k141_235_1 | -
Sucrose transport transport via diffusion (extracellular to periplasm) | Sucrose [extracellular space] <-> Sucrose [periplasm] | several | - | k141_110_25 or k141_15_21 or k141_227_20 or k141_235_1 | -
Sucrose transport via permease | Sucrose [periplasm] -> Sucrose [cytosol] | several | - | k141_229_2 | -
Sulfoaceate transport via diffusion (extracellular to periplasm) | Sulfoacetate [extracellular space] <-> Sulfoacetate [periplasm] | several | - | k141_110_25 or k141_131_67 or k141_15_21 or k141_227_20 or k141_235_1 | -
D Tagatose transport via diffusion extracellular to periplasm | D-Tagatose [extracellular space] <-> D-Tagatose [periplasm] | several | - | k141_110_25 or k141_15_21 or k141_227_20 or k141_235_1 | -
D-tartrate transport via diffusion (extracellular to periplasm) | D-tartrate [extracellular space] <-> D-tartrate [periplasm] | several | - | k141_110_25 or k141_15_21 or k141_227_20 or k141_235_1 | -
Tartrate transport via diffusion (extracellular to periplasm) | L-tartrate [extracellular space] <-> L-tartrate [periplasm] | several | - | k141_110_25 or k141_131_67 or k141_15_21 or k141_227_20 or k141_235_1 | -
Taurine transport via diffusion (extracellular to periplasm) | Taurine [extracellular space] <-> Taurine [periplasm] | several | - | k141_110_25 or k141_131_67 or k141_15_21 or k141_227_20 or k141_235_1 | -
Thiocyanate transport via diffusion (extracellular to periplasm) | Thiocyanate [extracellular space] <-> Thiocyanate [periplasm] | several | - | k141_110_25 or k141_131_67 or k141_15_21 or k141_227_20 or k141_235_1 | -
Tetrathionate transport via diffusion extracellular to periplasm | Tetrathionate [extracellular space] <-> Tetrathionate [periplasm] | several | - | k141_110_25 or k141_15_21 or k141_227_20 or k141_235_1 | -
Thymidine transport via diffusion (extracellular to periplasm) | Thymidine [extracellular space] <-> Thymidine [periplasm] | several | - | k141_110_25 or k141_131_67 or k141_15_21 or k141_227_20 or k141_235_1 | -
Thiamine transport via diffusion (extracellular to periplasm) | Thiamin [extracellular space] <-> Thiamin [periplasm] | several | - | k141_110_25 or k141_131_67 or k141_15_21 or k141_227_20 or k141_235_1 | -
Phospho-L-threonine transport via diffusion (extracellular to periplasm) | L-Threonine O-3-phosphate [extracellular space] <-> L-Threonine O-3-phosphate [periplasm] | several | - | k141_110_25 or k141_131_67 or k141_15_21 or k141_227_20 or k141_235_1 | -
L-threonine transport via diffusion (extracellular to periplasm) | L-Threonine [extracellular space] <-> L-Threonine [periplasm] | several | - | k141_110_25 or k141_131_67 or k141_15_21 or k141_227_20 or k141_235_1 | -
Thymine transport via diffusion (extracellular to periplasm) | Thymine [extracellular space] <-> Thymine [periplasm] | several | - | k141_110_25 or k141_131_67 or k141_15_21 or k141_227_20 or k141_235_1 | -
Trimethylamine N-oxide transport via diffusion (extracellular to periplasm) | Trimethylamine N-oxide [extracellular space] <-> Trimethylamine N-oxide [periplasm] | several | - | k141_110_25 or k141_131_67 or k141_15_21 or k141_227_20 or k141_235_1 | -
Trimethylamine transport via diffusion (extracellular to periplasm) | Trimethylamine [extracellular space] <-> Trimethylamine [periplasm] | several | - | k141_110_25 or k141_131_67 or k141_15_21 or k141_227_20 or k141_235_1 | -
Trehalose transport via diffusion (extracellular to periplasm) | Trehalose [extracellular space] <-> Trehalose [periplasm] | several | - | k141_110_25 or k141_131_67 or k141_15_21 or k141_227_20 or k141_235_1 | -
L-tryptophan transport via diffusion (extracellular to periplasm) | L-Tryptophan [extracellular space] <-> L-Tryptophan [periplasm] | several | - | k141_110_25 or k141_131_67 or k141_15_21 or k141_227_20 or k141_235_1 | -
Thiosulfate transport via diffusion (extracellular to periplasm) | Thiosulfate [extracellular space] <-> Thiosulfate [periplasm] | several | - | k141_110_25 or k141_131_67 or k141_15_21 or k141_227_20 or k141_235_1 | -
Tetracycline transport via diffusion (extracellular to periplasm) | Tetracycline [extracellular space] <-> Tetracycline [periplasm] | several | - | k141_110_25 or k141_15_21 or k141_227_20 or k141_235_1 | -
Tyramine transport via diffusion (extracellular to periplasm) | Tyramine [extracellular space] <-> Tyramine [periplasm] | several | - | k141_110_25 or k141_131_67 or k141_15_21 or k141_227_20 or k141_235_1 | -
Phopho-L-tyrosine transport via diffusion (extracellular to periplasm) | Phosphotyrosine [extracellular space] <-> Phosphotyrosine [periplasm] | several | - | k141_110_25 or k141_131_67 or k141_15_21 or k141_227_20 or k141_235_1 | -
L-tyrosine transport via diffusion (extracellular to periplasm) | L-Tyrosine [extracellular space] <-> L-Tyrosine [periplasm] | several | - | k141_110_25 or k141_131_67 or k141_15_21 or k141_227_20 or k141_235_1 | -
UDP-N-acetyl-D-glucosamine transport via diffusion (extracellular to periplasm) | UDP-N-acetyl-D-glucosamine [extracellular space] <-> UDP-N-acetyl-D-glucosamine [periplasm] | several | - | k141_110_25 or k141_131_67 or k141_15_21 or k141_227_20 or k141_235_1 | -
UDP-N-acetyl-D-galactosamine transport via diffusion (extracellular to periplasm) | UDP-N-acetyl-D-galactosamine [extracellular space] <-> UDP-N-acetyl-D-galactosamine [periplasm] | several | - | k141_110_25 or k141_131_67 or k141_15_21 or k141_227_20 or k141_235_1 | -
UDPgalactose transport via diffusion (extracellular to periplasm) | UDPgalactose [extracellular space] <-> UDPgalactose [periplasm] | several | - | k141_110_25 or k141_131_67 or k141_15_21 or k141_227_20 or k141_235_1 | -
UDP-D-glucuronate transport via diffusion (extracellular to periplasm) | UDP-D-glucuronate [extracellular space] <-> UDP-D-glucuronate [periplasm] | several | - | k141_110_25 or k141_131_67 or k141_15_21 or k141_227_20 or k141_235_1 | -
UDPglucose transport via diffusion (extracellular to periplasm) | UDPglucose [extracellular space] <-> UDPglucose [periplasm] | several | - | k141_110_25 or k141_131_67 or k141_15_21 or k141_227_20 or k141_235_1 | -
UMP transport via diffusion (extracellular to periplasm) | UMP [extracellular space] <-> UMP [periplasm] | several | - | k141_110_25 or k141_131_67 or k141_15_21 or k141_227_20 or k141_235_1 | -
Uric acid transport | Urate [extracellular space] <-> Urate [periplasm] | several | - | k141_110_25 or k141_15_21 or k141_227_20 or k141_235_1 | -
Uracil transport via diffusion (extracellular to periplasm) | Uracil [extracellular space] <-> Uracil [periplasm] | several | - | k141_110_25 or k141_131_67 or k141_15_21 or k141_227_20 or k141_235_1 | -
Urea transport via diffusion (extracellular to periplasm) | Urea [extracellular space] <-> Urea [periplasm] | several | - | k141_110_25 or k141_131_67 or k141_15_21 or k141_227_20 or k141_235_1 | -
L-valine transport via diffusion (extracellular to periplasm) | L-Valine [extracellular space] <-> L-Valine [periplasm] | several | - | k141_110_25 or k141_131_67 or k141_15_21 or k141_227_20 or k141_235_1 | -
Xanthine transport via diffusion (extracellular to periplasm) | Xanthine [extracellular space] <-> Xanthine [periplasm] | several | - | k141_110_25 or k141_131_67 or k141_15_21 or k141_227_20 or k141_235_1 | -
XMP transport via diffusion (extracellular to periplasm) | Xanthosine 5'-phosphate [extracellular space] <-> Xanthosine 5'-phosphate [periplasm] | several | - | k141_110_25 or k141_131_67 or k141_15_21 or k141_227_20 or k141_235_1 | -
Xanthosine transport via diffusion (extracellular to periplasm) | Xanthosine [extracellular space] <-> Xanthosine [periplasm] | several | - | k141_110_25 or k141_131_67 or k141_15_21 or k141_227_20 or k141_235_1 | -
L-xylulose transport via diffusion (extracellular to periplasm) | L-Xylulose [extracellular space] <-> L-Xylulose [periplasm] | several | - | k141_110_25 or k141_131_67 or k141_15_21 or k141_227_20 or k141_235_1 | -
D-xylose transport via diffusion (extracellular to periplasm) | D-Xylose [extracellular space] <-> D-Xylose [periplasm] | several | - | k141_110_25 or k141_131_67 or k141_15_21 or k141_227_20 or k141_235_1 | -
Zinc (Zn+2) transport via diffusion (extracellular to periplasm) | Zinc [extracellular space] <-> Zinc [periplasm] | several | - | k141_110_25 or k141_131_67 or k141_15_21 or k141_227_20 or k141_235_1 | -

Subsystem: Transport, Outer Membrane Porin